AGORA2 Roseburia nov ERR1022344: Galactose metabolism
Organism: Roseburia nov ERR1022344
4 reactions and 7 genes.

- Water + Lactose → D-Galactose + D-glucose in the cytosol. b-galactosidase (EC 3.2.1.23), encoded by ERR1022344.contigs.RAST.CDS.524 or ERR1022344.contigs.RAST.CDS.2641 or ERR1022344.contigs.RAST.CDS.525.
- ATP + D-Galactose → ADP + D-galactopyranose 1-phosphate + proton in the cytosol. Galactokinase (EC 2.7.1.6), encoded by ERR1022344.contigs.RAST.CDS.1357.
- D-galactopyranose 1-phosphate + proton + UTP ⇌ Diphosphate + UDP-D-galactose(2-) in the cytosol. Galactose-1-Phosphate Uridylyltransferase (EC 2.7.7.10, 2.7.7.64), encoded by ERR1022344.contigs.RAST.CDS.1356.
- UDPglucose ⇌ UDP-D-galactose(2-) in the cytosol. UDPglucose 4-Epimerase (EC 5.1.3.2), encoded by ERR1022344.contigs.RAST.CDS.2423 or ERR1022344.contigs.RAST.CDS.2588.

Genes: ERR1022344.contigs.RAST.CDS.1357, ERR1022344.contigs.RAST.CDS.1356, ERR1022344.contigs.RAST.CDS.524, ERR1022344.contigs.RAST.CDS.2641, ERR1022344.contigs.RAST.CDS.525, ERR1022344.contigs.RAST.CDS.2423, ERR1022344.contigs.RAST.CDS.2588